Fatty acid elongation in Helicobacter pylori (strain Sat464)
Subsystem of Path2Models BMID000000142474, a genome-scale metabolic model of Helicobacter pylori (strain Sat464). It holds 1 reaction and 1 gene.
The model assigns no subsystems; reactions are grouped by the KEGG pathway of their KEGG reaction, so a group may be only a fragment of its pathway. Arrows are two-way because the pipeline did not curate directions.

1. butanoyl-CoA:acetyl-CoA C-butanoyltransferase, EC 2.3.1.155, 2.3.1.16, 2.3.1.9
   CoA + 3-oxohexanoyl-CoA ⇌ acetyl-CoA(4-) + butanoyl-CoA  (intracellular)
   Genes: HPSAT_03355